Lipids in an organism or community that the file does not name
Subsystem of YH_bin_26_pep (JianfengLiu1/Biohydrogen_GEMs_iMeta), a genome-scale metabolic model of an organism or community that the file does not name. It holds 12 reactions and 7 genes.
The model file names no subsystems; reactions are grouped by the subsystem or pathway that their identifiers have in BiGG, VMH, KEGG or MetaCyc, so a group may be only a fragment of its pathway.

reaction | equation | compartment | EC | gene rule | PMID
ACACT5r_1: Acetyl CoA C acyltransferase  decanoyl CoA | Acetyl-CoA + Decanoyl CoA <=> 3-Oxododecanoyl-CoA + CoA | cytosol | 2.3.1.16 | - | -
ACACT6r_1: Acetyl CoA C acyltransferase  dodecanoyl CoA | Acetyl-CoA + Dodecanoyl CoA n C120CoA <=> 3-Oxotetradecanoyl-CoA + CoA | cytosol | - | - | -
ACOAD20: Acyl CoA dehydrogenase  2 methylbutnoyl CoA | 2 2-Methylbutanoyl-CoA + O2 => 2 Trans-2-Methylbut-2-enoyl-CoA + 2 H2O | cytosol | 1.3.99.2 | YH_bin_26_GM001003 | -
ACOAD4_1: Acyl CoA dehydrogenase  decanoyl CoA | Decanoyl CoA + NAD+ <=> Trans-Dec-2-enoyl-CoA + H+ + NADH | cytosol | 1.3.99.3 | YH_bin_26_GM001661 | -
ACOAD5_1: Acyl CoA dehydrogenase  dodecanoyl CoA | Dodecanoyl CoA n C120CoA + NAD+ <=> H+ + NADH + Trans Dodec 2 enoyl CoA | cytosol | - | YH_bin_26_GM001661 | -
ECOAH5_1: 3 hydroxyacyl CoA dehydratase  3 hydroxydodecanoyl CoA | (S)-3-Hydroxydodecanoyl-CoA <=> H2O + Trans Dodec 2 enoyl CoA | cytosol | 4.2.1.17, 4.2.1.74 | YH_bin_26_GM000138 or YH_bin_26_GM001366 | -
ACOAD7: Acyl-CoA dehydrogenase (hexadecanoyl-CoA) | NAD+ + Palmitoyl-CoA (n-C16:0CoA) <=> H+ + Trans-Hexadec-2-enoyl-CoA + NADH | cytosol | - | YH_bin_26_GM001661 | -
ECOAH2c: Enoyl CoA hydratase  bacterial | 2-Methylprop-2-enoyl-CoA + H2O + H+ <=> S 3 Hydroxyisobutyryl CoA C25H38N7O18P3S | cytosol | 4.2.1.17 | YH_bin_26_GM000138 or YH_bin_26_GM001366 | -
HACD1_1: 3 hydroxyacyl CoA dehydrogenase  acetoacetyl CoA | Acetoacetyl-CoA + H+ + NADH <=> S 3 Hydroxybutyryl CoA + NAD+ | cytosol | 1.1.1.35 | YH_bin_26_GM000533 or YH_bin_26_GM000997 | -
ECOAH1_1: 3 hydroxyacyl CoA dehydratase  3 hydroxybutanoyl CoA | S 3 Hydroxybutyryl CoA <=> Crotonoyl-CoA + H2O | cytosol | 4.2.1.150, 4.2.1.17, 4.2.1.55 | YH_bin_26_GM000138 or YH_bin_26_GM001366 | -
HACOADr: 3 hydroxyacyl CoA dehydrogenase | 3-Hydroxy-2-methylpropanoate + NAD+ => H+ + S Methylmalonate semialdehyde + NADH | cytosol | - | YH_bin_26_GM000997 | -
KAS2: B-ketoacyl synthetase (n-C14:0) | Acetyl-CoA + 17 H+ + 6 Malonyl CoA + 12 NADPH => 6 CO2 + 7 CoA + 5 H2O + 12 NADP+ + Tetradecanoate (n-C14:0) | cytosol | 2.3.1.41 | YH_bin_26_GM000897 | -